Naphthalene degradation in Sinorhizobium medicae WSM419
Subsystem of KBase model GCF_000017145.1, a genome-scale metabolic model of Sinorhizobium medicae WSM419. It holds 4 reactions and 2 genes.
The model file names no subsystems; reactions are grouped by the subsystem or pathway that their identifiers have in BiGG, VMH, KEGG or MetaCyc, so a group may be only a fragment of its pathway.

1. rxn04713 (rxn04713_c0), EC 2.8.3.-
   Succinyl-CoA + Naphthyl-2-methyl-succinic acid <=> Succinate + Naphthyl-2-methyl-succinyl-CoA  (cytosol)
   Genes: Smed_3173

2. salicylate,NADH:oxygen oxidoreductase (1-hydroxylating,decarboxylating) (rxn04724_c0), EC 1.14.13.1
   NADH + O2 + 2 H+ + 3-Methylsalicylate => H2O + NAD + CO2 + 3-Methylcatechol  (cytosol)
   Genes: Smed_1110

3. salicylate,NADH:oxygen oxidoreductase (1-hydroxylating,decarboxylating) (rxn04748_c0), EC 1.14.13.1
   NADH + O2 + 2 H+ + m-Cresotic acid => H2O + NAD + CO2 + 4-Methylcatechol  (cytosol)
   Genes: Smed_1110

4. salicylate,NADH:oxygen oxidoreductase (1-hydroxylating,decarboxylating) (rxn04745_c0), EC 1.14.13.1
   NADH + O2 + 2 H+ + 4-Hydroxymethylsalicylate => H2O + NAD + CO2 + 4-Hydroxymethylcatechol  (cytosol)
   Genes: Smed_1110